Cardiolipin Biosynthesis CL(16:1(9Z)/22:5(7Z,10Z,13Z,16Z,19Z)/22:5(4Z,7Z,10Z,13Z,16Z)/14:0) (SMP0211645)

Organism: Homo sapiens
Category: Metabolic

Summary
Cardiolipin (CL) is an important component of the inner mitochondrial membrane where it constitutes about 20% of the total lipid composition. It is essential for the optimal function of numerous enzymes that are involved in mitochondrial energy metabolism (Wikipedia). Cardiolipin biosynthesis occurs mainly in the mitochondria, but there also exists an alternative synthesis route for CDP-diacylglycerol that takes place in the endoplasmic reticulum. This second route may supplement this pathway. All membrane-localized enzymes are coloured dark green in the image. First, dihydroxyacetone phosphate (or glycerone phosphate) from glycolysis is used by the cytosolic enzyme glycerol-3-phosphate dehydrogenase [NAD(+)] to synthesize sn-glycerol 3-phosphate. Second, the mitochondrial outer membrane enzyme glycerol-3-phosphate acyltransferase esterifies an acyl-group to the sn-1 position of sn-glycerol 3-phosphate to form 1-acyl-sn-glycerol 3-phosphate (lysophosphatidic acid or LPA). Third, the enzyme 1-acyl-sn-glycerol-3-phosphate acyltransferase converts LPA into phosphatidic acid (PA or 1,2-diacyl-sn-glycerol 3-phosphate) by esterifying an acyl-group to the sn-2 position of the glycerol backbone. PA is then transferred to the inner mitochondrial membrane to continue cardiolipin synthesis. Fourth, magnesium-dependent phosphatidate cytidylyltransferase catalyzes the conversion of PA into CDP-diacylglycerol. Fifth, CDP-diacylglycerol--glycerol-3-phosphate 3-phosphatidyltransferase synthesizes phosphatidylglycerophosphate (PGP). Sixth, phosphatidylglycerophosphatase and protein-tyrosine phosphatase dephosphorylates PGP to form phosphatidylglycerol (PG). Last, cardiolipin synthase catalyzes the synthesis of cardiolipin by transferring a phosphatidyl group from a second CDP-diacylglycerol to PG. It requires a divalent metal cation cofactor.

Reactions among these elements
1. Dihydroxyacetone phosphate + NADH => Glycerol 3-phosphate + NAD; enzyme: Glycerol-3-phosphate dehydrogenase [NAD(+)], cytoplasmic (GPD1)
2. LysoPA(16:1(9Z)/0:0) + Clupanodonoyl-CoA => PA(16:1(9Z)/22:5(7Z,10Z,13Z,16Z,19Z)) + Coenzyme A; enzyme: 1-Acyl-sn-glycerol-3-phosphate acyltransferase epsilon (AGPAT5)
3. Cytidine triphosphate + PA(16:1(9Z)/22:5(7Z,10Z,13Z,16Z,19Z)) => Pyrophosphate + CDP-DG(16:1(9Z)/22:5(7Z,10Z,13Z,16Z,19Z)); enzyme: Phosphatidate cytidylyltransferase 2 (CDS2)
4. CDP-DG(16:1(9Z)/22:5(7Z,10Z,13Z,16Z,19Z)) + Glycerol 3-phosphate => PGP(16:1(9Z)/22:5(7Z,10Z,13Z,16Z,19Z)) + Cytidine monophosphate; enzyme: CDP-diacylglycerol--glycerol-3-phosphate 3-phosphatidyltransferase, mitochondrial (PGS1)

Proteins
Glycerol-3-phosphate dehydrogenase [NAD(+)], cytoplasmic (GPD1, P21695); 1-Acyl-sn-glycerol-3-phosphate acyltransferase epsilon (AGPAT5, Q9NUQ2); Phosphatidate cytidylyltransferase 2 (CDS2, O95674); CDP-diacylglycerol--glycerol-3-phosphate 3-phosphatidyltransferase, mitochondrial (PGS1, Q32NB8); Phosphatidylglycerophosphatase and protein-tyrosine phosphatase 1 (PTPMT1, Q8WUK0); Cardiolipin synthase (CRLS1, Q9UJA2); Glycerol-3-phosphate acyltransferase

Genes in the diagram
GPAM

Metabolites
CDP-DG(16:1(9Z)/22:5(7Z,10Z,13Z,16Z,19Z)); Clupanodonoyl-CoA; Coenzyme A; Cytidine monophosphate; Cytidine triphosphate; Dihydroxyacetone phosphate; Glycerol 3-phosphate; Hydrogen Ion; LysoPA(16:1(9Z)/0:0); NAD; NADH; PA(16:1(9Z)/22:5(7Z,10Z,13Z,16Z,19Z)); PG(16:0/16:0); PGP(16:1(9Z)/22:5(7Z,10Z,13Z,16Z,19Z)); Phosphate; Pyrophosphate; Water

References
PMID 16678169, PMID 21173190, PMID 22409430, PMID 18238778, PMID 24549054, PMID 7772607, PMID 14702039, PMID 17974005